CHONDROITIN SULFATE DEGRADATION in an organism or community that the file does not name
Subsystem of AUG15_reduced_model_CF_ZeLa_P2_Bio145 (LewisLabUCSD/iCHO3K), a genome-scale metabolic model of an organism or community that the file does not name. It holds 44 reactions and 13 genes.

- h2o + chondroitin sulfate a (galnac4s-glca) proteoglycan => protein-linked serine residue (glycosaminoglycan attachment site) + chondroitin sulfate a (galnac4s-glca), free chain in the lysosome. chondroitin sulfate A proteoglycan protease, lysosome (endosome), encoded by Hyal1.
- 2 h2o + chondroitin sulfate a (galnac4s-glca), free chain => H+ + sulfate + n-acetyl-d-galactosamine + chondroitin sulfate a (galnac4s-glca), degradation product 2 in the lysosome. Beta-N-Acetylhexosaminidase A, Lysosomal, encoded by Hexa or (Hexa and LOC100756663 and LOC100756951 and LOC100766960).
- h2o + chondroitin sulfate a (galnac4s-glca), degradation product 2 => d-glucuronate + chondroitin sulfate a (galnac4s-glca), degradation product 3 in the lysosome. beta-glucuronidase, lysosomal, encoded by Gusb.
- h2o + chondroitin sulfate a (galnac4s-glca), degradation product 3 <=> H+ + sulfate + chondroitin sulfate a (galnac4s-glca), degradation product 4 in the lysosome. N-acetylgalactosamine-4-sulfatase, lysosomal, encoded by Arsb.
- h2o + chondroitin sulfate a (galnac4s-glca), degradation product 4 => n-acetyl-d-galactosamine + chondroitin sulfate a (galnac4s-glca), degradation product 5 in the lysosome. beta-N-acetylhexosaminidase, lysosomal, encoded by Hexa or (Hexa and LOC100756663 and LOC100756951 and LOC100766960).
- 4 h2o + chondroitin sulfate a (galnac4s-glca), degradation product 5 => H+ + 2 d-galactose + d-glucuronate + sulfate + aldehydo-d-xylose in the lysosome. degradation of proteoglycan linkage region, lysosomal, no gene assigned.
- h2o + chondroitin sulfate a (galnac4s-glca), free chain <=> H+ + sulfate + chondroitin sulfate a (galnac4s-glca), degradation product 1 in the lysosome. N-acetylgalactosamine-4-sulfatase, lysosomal, encoded by Arsb.
- h2o + chondroitin sulfate a (galnac4s-glca), degradation product 1 => n-acetyl-d-galactosamine + chondroitin sulfate a (galnac4s-glca), degradation product 2 in the lysosome. beta-N-acetylhexosaminidase, lysosomal, encoded by Hexa or (Hexa and LOC100756663 and LOC100756951 and LOC100766960).
- h2o + chondroitin sulfate b / dermatan sulfate (idoa2s-galnac4s), free chain <=> H+ + sulfate + chondroitin sulfate b / dermatan sulfate (idoa2s-galnac4s), degradation product 1 in the lysosome. N-acetylgalactosamine-4-sulfatase, lysosomal, encoded by Arsb.
- h2o + chondroitin sulfate b / dermatan sulfate (idoa2s-galnac4s), degradation product 1 => n-acetyl-d-galactosamine + chondroitin sulfate b / dermatan sulfate (idoa2s-galnac4s), degradation product 2 in the lysosome. beta-N-acetylhexosaminidase, lysosomal, encoded by Hexa or (Hexa and LOC100756663 and LOC100756951 and LOC100766960).
- h2o + chondroitin sulfate b / dermatan sulfate (idoa2s-galnac4s), degradation product 2 => H+ + sulfate + chondroitin sulfate b / dermatan sulfate (idoa2s-galnac4s), degradation product 3 in the lysosome. iduronate-2-sulfatase, lysosomal, encoded by Ids.
- h2o + chondroitin sulfate b / dermatan sulfate (idoa2s-galnac4s), degradation product 3 => l-iduronate + chondroitin sulfate a (galnac4s-glca), degradation product 3 in the lysosome. alpha-L-iduronidase, lysosomal, encoded by Idua.
- h2o + chondroitin sulfate e (galnac4,6dis-glca), free chain <=> H+ + sulfate + chondroitin sulfate e (galnac4,6dis-glca), degradation product 1 in the lysosome. N-acetylgalactosamine-4-sulfatase, lysosomal, encoded by Arsb.
- h2o + chondroitin sulfate e (galnac4,6dis-glca), degradation product 1 <=> H+ + sulfate + chondroitin sulfate e (galnac4,6dis-glca), degradation product 2 in the lysosome. N-acetylgalactosamine-6-sulfatase, lysosomal, encoded by Ctsa and Glb1 and Galns and Neu1.
- h2o + chondroitin sulfate e (galnac4,6dis-glca), degradation product 2 => n-acetyl-d-galactosamine + chondroitin sulfate e (galnac4,6dis-glca), degradation product 3 in the lysosome. beta-N-acetylhexosaminidase, lysosomal, encoded by Hexa or (Hexa and LOC100756663 and LOC100756951 and LOC100766960).
- h2o + chondroitin sulfate e (galnac4,6dis-glca), degradation product 3 => d-glucuronate + chondroitin sulfate e (galnac4,6dis-glca), degradation product 4 in the lysosome. beta-glucuronidase, lysosomal, encoded by Gusb.
- 3 h2o + chondroitin sulfate e (galnac4,6dis-glca), degradation product 4 => 2 H+ + 2 sulfate + n-acetyl-d-galactosamine + chondroitin sulfate e (galnac4,6dis-glca), degradation product 7 in the lysosome. Beta-N-Acetylhexosaminidase A, Lysosomal, encoded by Hexa or (Hexa and LOC100756663 and LOC100756951 and LOC100766960).
- 5 h2o + chondroitin sulfate e (galnac4,6dis-glca), degradation product 7 => 2 H+ + 2 d-galactose + d-glucuronate + 2 sulfate + aldehydo-d-xylose in the lysosome. degradation of proteoglycan linkage region, lysosomal, no gene assigned.
- h2o + chondroitin sulfate e (galnac4,6dis-glca), degradation product 4 <=> H+ + sulfate + chondroitin sulfate e (galnac4,6dis-glca), degradation product 5 in the lysosome. N-acetylgalactosamine-4-sulfatase, lysosomal, encoded by Arsb.
- h2o + chondroitin sulfate e (galnac4,6dis-glca), degradation product 5 <=> H+ + sulfate + chondroitin sulfate e (galnac4,6dis-glca), degradation product 6 in the lysosome. N-acetylgalactosamine-6-sulfatase, lysosomal, encoded by Ctsa and Glb1 and Galns and Neu1.
- h2o + chondroitin sulfate e (galnac4,6dis-glca), degradation product 6 => n-acetyl-d-galactosamine + chondroitin sulfate e (galnac4,6dis-glca), degradation product 7 in the lysosome. beta-N-acetylhexosaminidase, lysosomal, encoded by Hexa or (Hexa and LOC100756663 and LOC100756951 and LOC100766960).
- h2o + chondroitin sulfate c (galnac6s-glca), free chain <=> H+ + sulfate + chondroitin sulfate c (galnac6s-glca), degradation product 1 in the lysosome. N-acetylgalactosamine-6-sulfatase, lysosomal, encoded by Ctsa and Glb1 and Galns and Neu1.
- h2o + chondroitin sulfate c (galnac6s-glca), degradation product 1 => n-acetyl-d-galactosamine + chondroitin sulfate c (galnac6s-glca), degradation product 2 in the lysosome. beta-N-acetylhexosaminidase, lysosomal, encoded by Hexa or (Hexa and LOC100756663 and LOC100756951 and LOC100766960).
- h2o + chondroitin sulfate c (galnac6s-glca), degradation product 2 => d-glucuronate + chondroitin sulfate c (galnac6s-glca), degradation product 3 in the lysosome. beta-glucuronidase, lysosomal, encoded by Gusb.
- 2 h2o + chondroitin sulfate c (galnac6s-glca), degradation product 3 => H+ + sulfate + n-acetyl-d-galactosamine + chondroitin sulfate c (galnac6s-glca), degradation product 5 in the lysosome. Beta-N-Acetylhexosaminidase A, Lysosomal, encoded by Hexa or (Hexa and LOC100756663 and LOC100756951 and LOC100766960).
- 4 h2o + chondroitin sulfate c (galnac6s-glca), degradation product 5 => H+ + 2 d-galactose + d-glucuronate + sulfate + aldehydo-d-xylose in the lysosome. degradation of proteoglycan linkage region, lysosomal, no gene assigned.
- h2o + chondroitin sulfate c (galnac6s-glca), degradation product 3 <=> H+ + sulfate + chondroitin sulfate c (galnac6s-glca), degradation product 4 in the lysosome. N-acetylgalactosamine-6-sulfatase, lysosomal, encoded by Ctsa and Glb1 and Galns and Neu1.
- h2o + chondroitin sulfate c (galnac6s-glca), degradation product 4 => n-acetyl-d-galactosamine + chondroitin sulfate c (galnac6s-glca), degradation product 5 in the lysosome. beta-N-acetylhexosaminidase, lysosomal, encoded by Hexa or (Hexa and LOC100756663 and LOC100756951 and LOC100766960).
- h2o + chondroitin sulfate d (glcnac6s-glca2s), free chain <=> H+ + sulfate + chondroitin sulfate d (glcnac6s-glca2s), degradation product 1 in the lysosome. N-acetylgalactosamine-6-sulfatase, lysosomal, encoded by Ctsa and Glb1 and Galns and Neu1.
- h2o + chondroitin sulfate d (glcnac6s-glca2s), degradation product 1 => n-acetyl-d-galactosamine + chondroitin sulfate d (glcnac6s-glca2s), degradation product 2 in the lysosome. beta-N-acetylhexosaminidase, lysosomal, encoded by Hexa or (Hexa and LOC100756663 and LOC100756951 and LOC100766960).
- h2o + chondroitin sulfate d (glcnac6s-glca2s), degradation product 2 => H+ + sulfate + chondroitin sulfate d (glcnac6s-glca2s), degradation product 3 in the lysosome. glucuronate-2-sulfatase, lysosomal, no gene assigned.
- h2o + chondroitin sulfate d (glcnac6s-glca2s), degradation product 3 => d-glucuronate + chondroitin sulfate d (glcnac6s-glca2s), degradation product 4 in the lysosome. beta-glucuronidase, lysosomal, encoded by Gusb.
- 2 h2o + chondroitin sulfate d (glcnac6s-glca2s), degradation product 4 => H+ + sulfate + n-acetyl-d-galactosamine + chondroitin sulfate d (glcnac6s-glca2s), degradation product 6 in the lysosome. Beta-N-Acetylhexosaminidase A, Lysosomal, encoded by Hexa or (Hexa and LOC100756663 and LOC100756951 and LOC100766960).
- h2o + chondroitin sulfate d (glcnac6s-glca2s), degradation product 6 => H+ + sulfate + chondroitin sulfate c (galnac6s-glca), degradation product 5 in the lysosome. glucuronate-2-sulfatase, lysosomal, no gene assigned.
- h2o + chondroitin sulfate d (glcnac6s-glca2s), degradation product 4 <=> H+ + sulfate + chondroitin sulfate d (glcnac6s-glca2s), degradation product 5 in the lysosome. N-acetylgalactosamine-6-sulfatase, lysosomal, encoded by Ctsa and Glb1 and Galns and Neu1.
- h2o + chondroitin sulfate d (glcnac6s-glca2s), degradation product 5 => n-acetyl-d-galactosamine + chondroitin sulfate d (glcnac6s-glca2s), degradation product 6 in the lysosome. beta-N-acetylhexosaminidase, lysosomal, encoded by Hexa or (Hexa and LOC100756663 and LOC100756951 and LOC100766960).
- h2o + chondroitin sulfate b / dermatan sulfate (idoa2s-galnac4s) proteoglycan => protein-linked serine residue (glycosaminoglycan attachment site) + chondroitin sulfate b / dermatan sulfate (idoa2s-galnac4s), free chain in the lysosome. chondroitin sulfate B proteoglycan protease, lysosome (endosome), encoded by Hyal1.
- 2 h2o + chondroitin sulfate b / dermatan sulfate (idoa2s-galnac4s), free chain => H+ + sulfate + n-acetyl-d-galactosamine + chondroitin sulfate b / dermatan sulfate (idoa2s-galnac4s), degradation product 2 in the lysosome. Beta-N-Acetylhexosaminidase A, Lysosomal, encoded by Hexa or (Hexa and LOC100756663 and LOC100756951 and LOC100766960).
- h2o + chondroitin sulfate c (galnac6s-glca) proteoglycan => protein-linked serine residue (glycosaminoglycan attachment site) + chondroitin sulfate c (galnac6s-glca), free chain in the lysosome. chondroitin sulfate C proteoglycan protease, lysosome (endosome), encoded by Hyal1.
- 2 h2o + chondroitin sulfate c (galnac6s-glca), free chain => H+ + sulfate + n-acetyl-d-galactosamine + chondroitin sulfate c (galnac6s-glca), degradation product 2 in the lysosome. Beta-N-Acetylhexosaminidase A, Lysosomal, encoded by Hexa or (Hexa and LOC100756663 and LOC100756951 and LOC100766960).
- h2o + chondroitin sulfate d (glcnac6s-glca2s) proteoglycan => protein-linked serine residue (glycosaminoglycan attachment site) + chondroitin sulfate d (glcnac6s-glca2s), free chain in the lysosome. chondroitin sulfate D proteoglycan protease, lysosome (endosome), encoded by Hyal1.
- 2 h2o + chondroitin sulfate d (glcnac6s-glca2s), free chain => H+ + sulfate + n-acetyl-d-galactosamine + chondroitin sulfate d (glcnac6s-glca2s), degradation product 2 in the lysosome. Beta-N-Acetylhexosaminidase A, Lysosomal, encoded by Hexa or (Hexa and LOC100756663 and LOC100756951 and LOC100766960).
- h2o + chondroitin sulfate e (galnac4,6dis-glca) proteoglycan => protein-linked serine residue (glycosaminoglycan attachment site) + chondroitin sulfate e (galnac4,6dis-glca), free chain in the lysosome. chondroitin sulfate E proteoglycan protease, lysosome (endosome), encoded by Hyal1.
- 3 h2o + chondroitin sulfate e (galnac4,6dis-glca), free chain => 2 H+ + 2 sulfate + n-acetyl-d-galactosamine + chondroitin sulfate e (galnac4,6dis-glca), degradation product 3 in the lysosome. Beta-N-Acetylhexosaminidase A, Lysosomal, encoded by Hexa or (Hexa and LOC100756663 and LOC100756951 and LOC100766960).